Pseudomonas_fluorescens_PfO-1_SEED_model (yw595/SEED): Catechol branch of beta-ketoadipate pathway
Organism: Pseudomonas fluorescens
5 reactions and 11 genes.

reaction | equation | compartment | EC | gene rule | PMID
rxn02971: 2-Oxo-2,5-dihydrofuran-5-acetate delta3-delat2-isomerase | Muconolactone <=> 3-oxoadipate-enol-lactone | cytosol | 5.3.3.4 | (peg.1383) or (peg.2994) | -
rxn02144: 4-Carboxymethylbut-3-en-4-olide enol-lactonohydrolase | H2O + 3-oxoadipate-enol-lactone => H+ + 3-Oxoadipate | cytosol | 3.1.1.24 | (peg.2591) or (peg.2633) or (peg.601) | -
rxn02143: Succinyl-CoA:3-oxoadipate CoA-transferase | Succinyl-CoA + 3-Oxoadipate <=> Succinate + 3-Oxoadipyl-CoA | cytosol | 2.8.3.6 | peg.591 and peg.592 | -
rxn00588: Catechol:oxygen 1,2-oxidoreductase(decyclizing) | O2 + Catechol => 2 H+ + cis,cis-Muconate | cytosol | 1.13.11.1 | (peg.1384) or (peg.2993) | -
rxn02782: 2,5-Dihydro-5-oxofuran-2-acetate lyase (decyclizing) | Muconolactone <=> H+ + cis,cis-Muconate | cytosol | 5.5.1.1 | (peg.1382) or (peg.2995) | -